Citric acid cycle in Limosilactobacillus vaginalis
Subsystem of Limosilactobacillus_vaginalis_MAG_02_testmultiplegenomes (TheMEMOLab/SalmonMicrobialGenomeAtlas_SMGA), a genome-scale metabolic model of Limosilactobacillus vaginalis. It holds 12 reactions and 5 genes.

1. Aconitase (ACONT), EC 4.2.1.3
   Citrate <-> Isocitrate  (cytosol)

2. isocitrate dehydrogenase NAD (ICDHx), EC 1.1.1.286, 1.1.1.41
   Isocitrate + NAD+ <-> 2-Oxoglutarate + CO2 + NADH  (cytosol)

3. Oxaloacetate synthase, reversible (OAASr)
   Citrate + CoA + H+ <-> Acetyl-CoA + H2O + Oxaloacetate  (cytosol)

4. Malate Dehydrogenase (MDH), EC 1.1.1.299, 1.1.1.37
   L-malate + NAD+ <-> H+ + NADH + Oxaloacetate  (cytosol)

5. fumarate reductase (FRD2)
   Fumarate + Menaquinol 8 -> Menaquinone 8 + Succinate  (cytosol)
   Genes: AnaerobicGapfill

6. succinate dehydrogenase (irreversible) (SUCDi)
   Ubiquinone-8 + Succinate -> Fumarate + Ubiquinol-8  (cytosol)

7. fumarate reductase (FRD3), EC 1.3.99.1
   2-Demethylmenaquinol 8 + Fumarate -> 2-Demethylmenaquinone 8 + Succinate  (cytosol)

8. succinyl-CoA synthetase (ADP-forming) (SUCOAS), EC 6.2.1.5
   ATP + CoA + Succinate <-> ADP + phosphate + Succinyl-CoA  (cytosol)

9. fumarate reductase (FRD7)
   Fumarate + Ubiquinol-8 -> Ubiquinone-8 + Succinate  (cytosol)
   Genes: AnaerobicGapfill

10. Fumarase (FUM), EC 4.2.1.2
   Fumarate + H2O <-> L-malate  (cytosol)
   Genes: Limosilactobacillus_vaginalis_MAG_02__testmultiplegenomes.RAST.CDS.972

11. malic enzyme (NAD) (ME1), EC 1.1.1.38, 1.1.1.39
   L-malate + NAD+ -> CO2 + NADH + Pyruvate  (cytosol)
   Genes: Limosilactobacillus_vaginalis_MAG_02__testmultiplegenomes.RAST.CDS.64 or Limosilactobacillus_vaginalis_MAG_02__testmultiplegenomes.RAST.CDS.824

12. pyruvate carboxylase (PC), EC 6.4.1.1
   ATP + Bicarbonate + Pyruvate -> ADP + H+ + Oxaloacetate + phosphate  (cytosol)
   Genes: Limosilactobacillus_vaginalis_MAG_02__testmultiplegenomes.RAST.CDS.262